Methionine and cysteine metabolism in Escherichia coli 7 1982
Subsystem of AGORA2 Escherichia coli 7 1982, a genome-scale metabolic model of Escherichia coli 7 1982, version 2.01. It holds 30 reactions and 41 genes.

reaction | equation | compartment | EC | gene rule | PMID
HSST: homoserine O-succinyltransferase | L-homoserine + Succinyl-CoA -> CoA + O-Succinyl-L-homoserine | cytosol | 2.3.1.46 | 1051348.3.4986.peg | -
SHSL1r: O-succinylhomoserine lyase reversible | L-cysteine + O-Succinyl-L-homoserine <-> L-cystathionine + H+ + Succinate | cytosol | 4.2.99.9 | WP_001301705.1 or BC83_RS01650 | -
CYSTL: cystathionine b-lyase | L-cystathionine + H2O -> L-homocysteine + Ammonium + Pyruvate | cytosol | 4.4.1.8 | WP_001302355.1 or BC83_RS06085 | -
AHC: Adenosylhomocysteinase | S-Adenosyl-L-homocysteine + H2O <-> Adenosine + L-homocysteine | cytosol | 3.3.1.1 | WP_000891621.1 | -
CYSTS: Cystathionine Beta-Synthase | L-homocysteine + L-serine -> L-cystathionine + H2O | cytosol | 4.2.1.22 | 1051348.3.3395_5.peg or 1051348.3.3401_7.peg | -
METS: Methionine Synthase | 5-Methyltetrahydrofolate + L-homocysteine -> H+ + L-methionine + 5,6,7,8-Tetrahydrofolate | cytosol | 2.1.1.13 | 1051348.3.4992.peg | -
METAT: Methionine Adenosyltransferase | ATP + H2O + L-methionine -> S-Adenosyl-L-methionine + phosphate + Diphosphate | cytosol | 2.5.1.6 | BC83_RS06385 | -
5MTHCYST: Methyltransferase | 5 Methyltetrahydropteroyltri L glutamate + S-Adenosyl-L-homocysteine + H+ <-> S-Adenosyl-L-methionine + Tetrahydropteroyltri L glutamate | cytosol | 2.1.1.- | WP_000153906.1 or BC83_RS02415 | -
AMETCMT: S-adenosyl-L-methionine:(S)-coclaurine-N-methyltransferase | S-Adenosyl-L-methionine + (S)-Coclaurine <-> S-Adenosyl-L-homocysteine + H+ + (S)-N-Methylcoclaurine | cytosol | - | BC83_RS13605 or WP_001286577.1 | -
AHCYSNS_r: S-adenosylhomocysteine nucleosidase reversible | S-Adenosyl-L-homocysteine + H2O <-> Adenine + S-Ribosyl-L-homocysteine | cytosol | 3.2.2.9 | BC83_RS21565 and BC83_RS21565 | -
RHCCE: S-ribosylhomocysteine cleavage enzyme | S-Ribosyl-L-homocysteine -> 4,5-dihydroxy-2,3-pentanedione + L-homocysteine | cytosol | 4.4.1.21 | BC83_RS07695 or WP_001130215.1 | -
MTHPTGHM: 5 methyltetrahydropteroyltriglutamate homocysteine S methyltransferase | 5 Methyltetrahydropteroyltri L glutamate + L-homocysteine -> L-methionine + Tetrahydropteroyltri L glutamate | cytosol | 2.1.1.14 | 1051348.3.4754_18.peg | -
METGL: methionine g lyase | H2O + L-methionine -> 2-Oxobutanoate + Methanethiol + Ammonium | cytosol | 4.4.1.11 | BC83_RS11270 | -
SHSL4r: O-succinylhomoserine lyase (elimination), reversible | H2O + O-Succinyl-L-homoserine <-> 2-Oxobutanoate + H+ + Ammonium + Succinate | cytosol | 4.2.99.9 | BC83_RS01650 or WP_001301705.1 | -
METML: L-methionine methanethiol-lyase | L-methionine <-> 2-Aminobut-2-enoate + Methanethiol | cytosol | - | BC83_RS11270 | -
METSOXR1r: L-methionine-S-oxide reductase, reversible | L-Methionine Sulfoxide + Reduced thioredoxin <-> H2O + L-methionine + Oxidized thioredoxin | cytosol | 1.8.4.13, 1.8.4.14 | BC83_RS00185 | -
CYSS3r: cysteine synthase (Thiosulfate) | O-Acetyl-L-serine + Reduced thioredoxin + thiosulfate(2-) <-> Acetate + L-cysteine + H+ + Sulfite + Oxidized thioredoxin | cytosol | 2.5.1.47 | BC83_RS08690 | -
CYSDS: Cysteine Desulfhydrase | L-cysteine + H2O -> Hydrogen sulfide + Ammonium + Pyruvate | cytosol | 4.4.1.1 | BC83_RS06085 or WP_001302355.1 | -
CYSS: cysteine synthase | O-Acetyl-L-serine + Hydrogen sulfide -> Acetate + L-cysteine + H+ | cytosol | 2.5.1.47 | 1051348.3.3395_5.peg or 1051348.3.3401_7.peg | -
CYSTA: Cysteine Transaminase | 2-Oxoglutarate + L-cysteine <-> L-glutamate + 3-mercaptopyruvate | cytosol | 2.6.1.1, 2.6.1.3 | WP_000612040.1 | -
UNK3: 2-keto-4-methylthiobutyrate transamination | 2-keto-4-methylthiobutyrate + L-glutamate -> 2-Oxoglutarate + L-methionine | cytosol | 2.6.1.5, 2.6.1.57 | BC83_RS19350 | -
HMR_6515: 3-Mercaptopyruvate:Cyanide Sulfurtransferase | 3-mercaptopyruvate + Sulfite -> Pyruvate + thiosulfate(2-) | cytosol | 2.8.1.2 | BC83_RS18460 or WP_000951221.1 | -
SLBSL: 3-sulfolactate bisulfite-lyase | 3-Sulfolactate <-> H+ + Pyruvate + Sulfite | cytosol | - | BC83_RS12910 or WP_001237796.1 | -
MCLOR: 3-Mercaptolactate:NAD+ Oxidoreductase | 3-Mercaptolactate + NAD+ <-> H+ + 3-mercaptopyruvate + NADH | cytosol | 1.1.1.27 | BC83_RS03665 | -
MCPST: 3-Mercaptopyruvate Sulfurtransferase | hydrogen cyanide + 3-mercaptopyruvate -> H+ + Pyruvate + thiocyanate | cytosol | 2.8.1.2 | BC83_RS18460 or WP_000951221.1 | -
METB1: O-Acetyl-L-homoserine succinate-lyase (adding cysteine) | O-Acetyl-L-homoserine + L-cysteine -> Acetate + L-cystathionine + H+ | cytosol | 2.5.1.48 | 1051348.3.4924.peg | -
AMTH3A3CPT: S-adenosyl-L-methionine:S-adenosyl-L-methionine 3-amino-3-carboxypropyltransferase | 3 S-Adenosyl-L-methionine <-> 3 5-Methylthioadenosine + 4 H+ + Nicotianamine | cytosol | - | BC83_RS08690 | -
RE3009C | Phosphoadenosine phosphosulfate + Reduced thioredoxin -> 2 H+ + adenosine 3,5-bismonophosphate(4-) + Sulfite + Oxidized thioredoxin | cytosol | - | (BC83_RS07340 and unknown gene) or (WP_000526515.1 or WP_000534648.1 or WP_000213028.1) | -
SERATi: Serine acetyltransferase (EC 2.3.1.30) | Acetyl-CoA + L-serine -> O-Acetyl-L-serine + CoA | cytosol | 2.3.1.30 | 1051348.3.2785_1.peg or 1051348.3.4485_1.peg or 1051348.3.763_4.peg | -
r0060: L-Serine Ammonia-Lyase Ec:4.3.1.17 | L-serine -> Ammonium + Pyruvate | cytosol | 4.3.1.17 | (WP_000624305.1 or WP_000622103.1) or ((BC83_RS07155 or BC83_RS12085 or BC83_RS05590) and (BC83_RS12085 or BC83_RS05590 or BC83_RS07155)) | -

Genes: WP_000153906.1, BC83_RS02415, WP_000891621.1, BC83_RS21565, BC83_RS13605, WP_001286577.1, BC83_RS08690, BC83_RS06085, WP_001302355.1, 1051348.3.3395_5.peg, 1051348.3.3401_7.peg, WP_000612040.1, BC83_RS18460, WP_000951221.1, 1051348.3.4986.peg, BC83_RS03665, BC83_RS06385, 1051348.3.4924.peg, BC83_RS11270, 1051348.3.4992.peg, BC83_RS00185, 1051348.3.4754_18.peg, BC83_RS07340, WP_000526515.1, WP_000534648.1, WP_000213028.1, BC83_RS07695, WP_001130215.1, 1051348.3.2785_1.peg, 1051348.3.4485_1.peg, 1051348.3.763_4.peg, WP_001301705.1, BC83_RS01650, BC83_RS12910, WP_001237796.1, BC83_RS19350, WP_000624305.1, WP_000622103.1, BC83_RS07155, BC83_RS12085, BC83_RS05590